LPL_RA7 (Devlin-Moyer/macaw): D-galactose degradation V (Leloir pathway)
Organism: Lactiplantibacillus plantarum WCFS1
4 reactions and 7 genes.

1. alpha-phosphoglucomutase (PHOSPHOGLUCMUT-RXN), EC 5.4.2.2
   alpha-D-glucopyranose 1-phosphate ⇌ D-glucose-6-phosphate  (system)
   Genes: lp_0764

2. UDP-glucose 4-epimerase;UDP-glucose-4-epimerase;UDP-galactose 4-epimerase;UDP-D-glucose/UDP-D-galactose 4-epimerase (UDPGLUCEPIM-RXN), EC 5.1.3.2
   UDP-alpha-D-glucose ⇌ UDP-alpha-D-galactose  (system)
   Genes: lp_0709 or lp_3481

3. mutarotase;aldose-1-epimerase;galactose-1-epimerase;Aldose 1-epimerase (ALDOSE1EPIM-RXN), EC 5.1.3.3
   beta-D-galactose ⇌ alpha-D-galactose  (system)
   Genes: lp_0826 or lp_1731 or lp_3487

4. galactokinase (GALACTOKIN-RXN), EC 2.7.1.6
   alpha-D-galactose + ATP ⇌ ADP + alpha-D-galactose 1-phosphate + H+  (system)
   Genes: lp_3482